Bacteroides_fragilis (ChildrenGutMicrobialGEMs): Exchange and demand reactions
Organism: Bacteroides fragilis
72 reactions.

Boundary reactions, cyrosol, enters the system: Protein biosynthesis; DNA replication; RNA transcription.

Boundary reactions, cyrosol, both ways: glycogen(n-1); S-Adenosyl-4-methylthio-2-oxobutanoate; Biomass.

Boundary reactions, extracellular, both ways: Mg; Vitamin B12; Inosine; H+; K+; Zn2+; Phosphate; L-Lysine; Spermidine; Guanosine; L-Arabinose; Butyro-betaine; XAN; Deoxyinosine; Deoxyadenosine; Na+; L-Proline; chromate; Xylose; BET; Galactose; Fe2+; Cytidine; Deoxyguanosine; Cl-; Mn2+; Glucuronate; Uridine; PPi; crotonobetaine; Thymidine; Cd2+; ARSENOBETAINE; Hg2+; Sulfate; D-Galacturonate; L-Lactate; Deoxyuridine; Cbl; Uracil; Cu2+; Pb; Adenosine; Co2+; Urea; Putrescine; Vitamin B12r; Deoxycytidine; fe3; H2O; CO2; Palmitate; ocdca; LACT; L-Leucine; L-Arginine; Myristic acid; L-Tryptophan; ddca; L-Phenylalanine; L-Histidine; L-Methionine; L-Cysteine; L-Tyrosine; Ca2+.

Boundary reactions, extracellular, leaves the system: O2.